The Consensus Genome-Scale Metabolic Model of Yeast (hongzhonglu/digital_cell_course): Nitrogen metabolism
Organism: Saccharomyces cerevisiae S288C
5 reactions and 1 gene.

1. bicarbonate formation (r_1664)
   carbon dioxide + H2O <=> bicarbonate + H+  (mitochondrion)
   KEGG R00132; MetaNetX MNXR100482

2. bicarbonate formation (r_1665)
   carbon dioxide + H2O <=> bicarbonate + H+  (nucleus)
   KEGG R00132; MetaNetX MNXR100482

3. bicarbonate formation (r_1668)
   carbon dioxide + H2O <=> bicarbonate + H+  (extracellular)
   KEGG R00132; MetaNetX MNXR100482

4. nitric oxide, NADH2:oxygen oxidoreductase (r_4254), EC 1.14.12.17
   NADH + 2 oxygen + 2 nitric oxide => H+ + NAD + 2 nitrate  (cytoplasm)
   Genes: YHB1
   KEGG R05724; MetaNetX MNXR101996
   Note: added after new annotation (PR #142) | MetaNetX ID curated (PR #220) | KEGG ID curated (PR #220)

5. nitric oxide, NADPH2:oxygen oxidoreductase (r_4255), EC 1.14.12.17
   NADPH + 2 oxygen + 2 nitric oxide => H+ + NADP(+) + 2 nitrate  (cytoplasm)
   Genes: YHB1
   KEGG R05725; MetaNetX MNXR101997
   Note: added after new annotation (PR #142)